ecModel_batch (SysBioChalmers/EnzymeConstrained_humanModels): Estrogen metabolism (part 3 of 4)
Organism: Homo sapiens
653 reactions and 29 genes.

reaction | equation | compartment | EC | gene rule | PMID
HMR_2107_REVNo5: (reversible) (No5) | 2.8935e-08 prot_O43708 [extracellular] + pmet_HMR_2107_REV [mitochondria] → 17beta-estradiol-2,3-quinone [mitochondria] + GSH [mitochondria] | several | - | GSTZ1 | -
HMR_2107_REVNo6: (reversible) (No6) | 2.8935e-08 prot_O14880 [extracellular] + pmet_HMR_2107_REV [mitochondria] → 17beta-estradiol-2,3-quinone [mitochondria] + GSH [mitochondria] | several | - | MGST3 | -
HMR_2107_REVNo7: (reversible) (No7) | 2.8935e-08 prot_P78417 [extracellular] + pmet_HMR_2107_REV [mitochondria] → 17beta-estradiol-2,3-quinone [mitochondria] + GSH [mitochondria] | several | - | GSTO1 | -
HMR_2107_REVNo8: (reversible) (No8) | 2.8935e-08 prot_O15217 [extracellular] + pmet_HMR_2107_REV [mitochondria] → 17beta-estradiol-2,3-quinone [mitochondria] + GSH [mitochondria] | several | - | GSTA4 | -
HMR_2107_REVNo9: (reversible) (No9) | 2.8935e-08 prot_Q9Y2Q3 [extracellular] + pmet_HMR_2107_REV [mitochondria] → 17beta-estradiol-2,3-quinone [mitochondria] + GSH [mitochondria] | several | - | GSTK1 | -
HMR_2107No2: (No2) | 2.0276e-07 prot_Q9H4Y5 [extracellular] + pmet_HMR_2107 [mitochondria] → 2-hydroxy-17beta-estradiol-4-S-glutathione [mitochondria] | several | - | GSTO2 | -
HMR_2107No3: (No3) | 2.0276e-07 prot_P09211 [extracellular] + pmet_HMR_2107 [mitochondria] → 2-hydroxy-17beta-estradiol-4-S-glutathione [mitochondria] | several | - | GSTP1 | -
HMR_2107No4: (No4) | 2.0276e-07 prot_Q99735 [extracellular] + pmet_HMR_2107 [mitochondria] → 2-hydroxy-17beta-estradiol-4-S-glutathione [mitochondria] | several | - | MGST2 | -
HMR_2107No5: (No5) | 2.0276e-07 prot_O43708 [extracellular] + pmet_HMR_2107 [mitochondria] → 2-hydroxy-17beta-estradiol-4-S-glutathione [mitochondria] | several | - | GSTZ1 | -
HMR_2107No6: (No6) | 2.0276e-07 prot_O14880 [extracellular] + pmet_HMR_2107 [mitochondria] → 2-hydroxy-17beta-estradiol-4-S-glutathione [mitochondria] | several | - | MGST3 | -
HMR_2107No7: (No7) | 2.0276e-07 prot_P78417 [extracellular] + pmet_HMR_2107 [mitochondria] → 2-hydroxy-17beta-estradiol-4-S-glutathione [mitochondria] | several | - | GSTO1 | -
HMR_2107No8: (No8) | 2.0276e-07 prot_O15217 [extracellular] + pmet_HMR_2107 [mitochondria] → 2-hydroxy-17beta-estradiol-4-S-glutathione [mitochondria] | several | - | GSTA4 | -
HMR_2107No9: (No9) | 2.0276e-07 prot_Q9Y2Q3 [extracellular] + pmet_HMR_2107 [mitochondria] → 2-hydroxy-17beta-estradiol-4-S-glutathione [mitochondria] | several | - | GSTK1 | -
HMR_2096_REVNo2: (reversible) (No2) | 2.8935e-08 prot_Q9H4Y5 [extracellular] + pmet_HMR_2096_REV [mitochondria] → 17beta-estradiol-3,4-quinone [mitochondria] + GSH [mitochondria] | several | - | GSTO2 | -
HMR_2096_REVNo3: (reversible) (No3) | 2.8935e-08 prot_P09211 [extracellular] + pmet_HMR_2096_REV [mitochondria] → 17beta-estradiol-3,4-quinone [mitochondria] + GSH [mitochondria] | several | - | GSTP1 | -
HMR_2096_REVNo4: (reversible) (No4) | 2.8935e-08 prot_Q99735 [extracellular] + pmet_HMR_2096_REV [mitochondria] → 17beta-estradiol-3,4-quinone [mitochondria] + GSH [mitochondria] | several | - | MGST2 | -
HMR_2096_REVNo5: (reversible) (No5) | 2.8935e-08 prot_O43708 [extracellular] + pmet_HMR_2096_REV [mitochondria] → 17beta-estradiol-3,4-quinone [mitochondria] + GSH [mitochondria] | several | - | GSTZ1 | -
HMR_2096_REVNo6: (reversible) (No6) | 2.8935e-08 prot_O14880 [extracellular] + pmet_HMR_2096_REV [mitochondria] → 17beta-estradiol-3,4-quinone [mitochondria] + GSH [mitochondria] | several | - | MGST3 | -
HMR_2096_REVNo7: (reversible) (No7) | 2.8935e-08 prot_P78417 [extracellular] + pmet_HMR_2096_REV [mitochondria] → 17beta-estradiol-3,4-quinone [mitochondria] + GSH [mitochondria] | several | - | GSTO1 | -
HMR_2096_REVNo8: (reversible) (No8) | 2.8935e-08 prot_O15217 [extracellular] + pmet_HMR_2096_REV [mitochondria] → 17beta-estradiol-3,4-quinone [mitochondria] + GSH [mitochondria] | several | - | GSTA4 | -
HMR_2096_REVNo9: (reversible) (No9) | 2.8935e-08 prot_Q9Y2Q3 [extracellular] + pmet_HMR_2096_REV [mitochondria] → 17beta-estradiol-3,4-quinone [mitochondria] + GSH [mitochondria] | several | - | GSTK1 | -
HMR_2096No2: (No2) | 2.0276e-07 prot_Q9H4Y5 [extracellular] + pmet_HMR_2096 [mitochondria] → 4-hydroxy-17beta-estradiol-2-S-glutathione [mitochondria] | several | - | GSTO2 | -
HMR_2096No3: (No3) | 2.0276e-07 prot_P09211 [extracellular] + pmet_HMR_2096 [mitochondria] → 4-hydroxy-17beta-estradiol-2-S-glutathione [mitochondria] | several | - | GSTP1 | -
HMR_2096No4: (No4) | 2.0276e-07 prot_Q99735 [extracellular] + pmet_HMR_2096 [mitochondria] → 4-hydroxy-17beta-estradiol-2-S-glutathione [mitochondria] | several | - | MGST2 | -
HMR_2096No5: (No5) | 2.0276e-07 prot_O43708 [extracellular] + pmet_HMR_2096 [mitochondria] → 4-hydroxy-17beta-estradiol-2-S-glutathione [mitochondria] | several | - | GSTZ1 | -
HMR_2096No6: (No6) | 2.0276e-07 prot_O14880 [extracellular] + pmet_HMR_2096 [mitochondria] → 4-hydroxy-17beta-estradiol-2-S-glutathione [mitochondria] | several | - | MGST3 | -
HMR_2096No7: (No7) | 2.0276e-07 prot_P78417 [extracellular] + pmet_HMR_2096 [mitochondria] → 4-hydroxy-17beta-estradiol-2-S-glutathione [mitochondria] | several | - | GSTO1 | -
HMR_2096No8: (No8) | 2.0276e-07 prot_O15217 [extracellular] + pmet_HMR_2096 [mitochondria] → 4-hydroxy-17beta-estradiol-2-S-glutathione [mitochondria] | several | - | GSTA4 | -
HMR_2096No9: (No9) | 2.0276e-07 prot_Q9Y2Q3 [extracellular] + pmet_HMR_2096 [mitochondria] → 4-hydroxy-17beta-estradiol-2-S-glutathione [mitochondria] | several | - | GSTK1 | -
HMR_2073No2: (No2) | 2.8935e-08 prot_Q9H4Y5 [extracellular] + pmet_HMR_2073 [mitochondria] → estrone-2,3-quinone [mitochondria] + GSH [mitochondria] | several | - | GSTO2 | -
HMR_2073No3: (No3) | 2.8935e-08 prot_P09211 [extracellular] + pmet_HMR_2073 [mitochondria] → estrone-2,3-quinone [mitochondria] + GSH [mitochondria] | several | - | GSTP1 | -
HMR_2073No4: (No4) | 2.8935e-08 prot_Q99735 [extracellular] + pmet_HMR_2073 [mitochondria] → estrone-2,3-quinone [mitochondria] + GSH [mitochondria] | several | - | MGST2 | -
HMR_2073No5: (No5) | 2.8935e-08 prot_O43708 [extracellular] + pmet_HMR_2073 [mitochondria] → estrone-2,3-quinone [mitochondria] + GSH [mitochondria] | several | - | GSTZ1 | -
HMR_2073No6: (No6) | 2.8935e-08 prot_O14880 [extracellular] + pmet_HMR_2073 [mitochondria] → estrone-2,3-quinone [mitochondria] + GSH [mitochondria] | several | - | MGST3 | -
HMR_2073No7: (No7) | 2.8935e-08 prot_P78417 [extracellular] + pmet_HMR_2073 [mitochondria] → estrone-2,3-quinone [mitochondria] + GSH [mitochondria] | several | - | GSTO1 | -
HMR_2073No8: (No8) | 2.8935e-08 prot_O15217 [extracellular] + pmet_HMR_2073 [mitochondria] → estrone-2,3-quinone [mitochondria] + GSH [mitochondria] | several | - | GSTA4 | -
HMR_2073No9: (No9) | 2.8935e-08 prot_Q9Y2Q3 [extracellular] + pmet_HMR_2073 [mitochondria] → estrone-2,3-quinone [mitochondria] + GSH [mitochondria] | several | - | GSTK1 | -
HMR_2073_REVNo2: (reversible) (No2) | 2.0276e-07 prot_Q9H4Y5 [extracellular] + pmet_HMR_2073_REV [mitochondria] → 2-hydroxyestrone-4-S-glutathione [mitochondria] | several | - | GSTO2 | -
HMR_2073_REVNo3: (reversible) (No3) | 2.0276e-07 prot_P09211 [extracellular] + pmet_HMR_2073_REV [mitochondria] → 2-hydroxyestrone-4-S-glutathione [mitochondria] | several | - | GSTP1 | -
HMR_2073_REVNo4: (reversible) (No4) | 2.0276e-07 prot_Q99735 [extracellular] + pmet_HMR_2073_REV [mitochondria] → 2-hydroxyestrone-4-S-glutathione [mitochondria] | several | - | MGST2 | -
HMR_2073_REVNo5: (reversible) (No5) | 2.0276e-07 prot_O43708 [extracellular] + pmet_HMR_2073_REV [mitochondria] → 2-hydroxyestrone-4-S-glutathione [mitochondria] | several | - | GSTZ1 | -
HMR_2073_REVNo6: (reversible) (No6) | 2.0276e-07 prot_O14880 [extracellular] + pmet_HMR_2073_REV [mitochondria] → 2-hydroxyestrone-4-S-glutathione [mitochondria] | several | - | MGST3 | -
HMR_2073_REVNo7: (reversible) (No7) | 2.0276e-07 prot_P78417 [extracellular] + pmet_HMR_2073_REV [mitochondria] → 2-hydroxyestrone-4-S-glutathione [mitochondria] | several | - | GSTO1 | -
HMR_2073_REVNo8: (reversible) (No8) | 2.0276e-07 prot_O15217 [extracellular] + pmet_HMR_2073_REV [mitochondria] → 2-hydroxyestrone-4-S-glutathione [mitochondria] | several | - | GSTA4 | -
HMR_2073_REVNo9: (reversible) (No9) | 2.0276e-07 prot_Q9Y2Q3 [extracellular] + pmet_HMR_2073_REV [mitochondria] → 2-hydroxyestrone-4-S-glutathione [mitochondria] | several | - | GSTK1 | -
HMR_2069No2: (No2) | 2.8935e-08 prot_Q9H4Y5 [extracellular] + pmet_HMR_2069 [mitochondria] → estrone-2,3-quinone [mitochondria] + GSH [mitochondria] | several | - | GSTO2 | -
HMR_2069No3: (No3) | 2.8935e-08 prot_P09211 [extracellular] + pmet_HMR_2069 [mitochondria] → estrone-2,3-quinone [mitochondria] + GSH [mitochondria] | several | - | GSTP1 | -
HMR_2069No4: (No4) | 2.8935e-08 prot_Q99735 [extracellular] + pmet_HMR_2069 [mitochondria] → estrone-2,3-quinone [mitochondria] + GSH [mitochondria] | several | - | MGST2 | -
HMR_2069No5: (No5) | 2.8935e-08 prot_O43708 [extracellular] + pmet_HMR_2069 [mitochondria] → estrone-2,3-quinone [mitochondria] + GSH [mitochondria] | several | - | GSTZ1 | -
HMR_2069No6: (No6) | 2.8935e-08 prot_O14880 [extracellular] + pmet_HMR_2069 [mitochondria] → estrone-2,3-quinone [mitochondria] + GSH [mitochondria] | several | - | MGST3 | -
HMR_2069No7: (No7) | 2.8935e-08 prot_P78417 [extracellular] + pmet_HMR_2069 [mitochondria] → estrone-2,3-quinone [mitochondria] + GSH [mitochondria] | several | - | GSTO1 | -
HMR_2069No8: (No8) | 2.8935e-08 prot_O15217 [extracellular] + pmet_HMR_2069 [mitochondria] → estrone-2,3-quinone [mitochondria] + GSH [mitochondria] | several | - | GSTA4 | -
HMR_2069No9: (No9) | 2.8935e-08 prot_Q9Y2Q3 [extracellular] + pmet_HMR_2069 [mitochondria] → estrone-2,3-quinone [mitochondria] + GSH [mitochondria] | several | - | GSTK1 | -
arm_HMR_2070: (arm) | 2-hydroxyestrone-1-S-glutathione → pmet_HMR_2070 | endoplasmic reticulum | - | MGST1 or GSTO2 or GSTP1 or MGST2 or GSTZ1 or MGST3 or GSTO1 or GSTA4 or GSTK1 | -
HMR_2070No1: (No1) | 2.8935e-08 prot_P10620 [extracellular] + pmet_HMR_2070 [endoplasmic reticulum] → estrone-2,3-quinone [endoplasmic reticulum] + GSH [endoplasmic reticulum] | several | - | MGST1 | -
arm_HMR_2070_REV: (reversible) (arm) | estrone-2,3-quinone + GSH → pmet_HMR_2070_REV | endoplasmic reticulum | - | MGST1 or GSTO2 or GSTP1 or MGST2 or GSTZ1 or MGST3 or GSTO1 or GSTA4 or GSTK1 | -
HMR_2070_REVNo1: (reversible) (No1) | 2.0276e-07 prot_P10620 [extracellular] + pmet_HMR_2070_REV [endoplasmic reticulum] → 2-hydroxyestrone-1-S-glutathione [endoplasmic reticulum] | several | - | MGST1 | -
HMR_2070_REVNo2: (reversible) (No2) | 2.0276e-07 prot_Q9H4Y5 [extracellular] + pmet_HMR_2070_REV [endoplasmic reticulum] → 2-hydroxyestrone-1-S-glutathione [endoplasmic reticulum] | several | - | GSTO2 | -
HMR_2070_REVNo3: (reversible) (No3) | 2.0276e-07 prot_P09211 [extracellular] + pmet_HMR_2070_REV [endoplasmic reticulum] → 2-hydroxyestrone-1-S-glutathione [endoplasmic reticulum] | several | - | GSTP1 | -
HMR_2070_REVNo4: (reversible) (No4) | 2.0276e-07 prot_Q99735 [extracellular] + pmet_HMR_2070_REV [endoplasmic reticulum] → 2-hydroxyestrone-1-S-glutathione [endoplasmic reticulum] | several | - | MGST2 | -
HMR_2070_REVNo5: (reversible) (No5) | 2.0276e-07 prot_O43708 [extracellular] + pmet_HMR_2070_REV [endoplasmic reticulum] → 2-hydroxyestrone-1-S-glutathione [endoplasmic reticulum] | several | - | GSTZ1 | -
HMR_2070_REVNo6: (reversible) (No6) | 2.0276e-07 prot_O14880 [extracellular] + pmet_HMR_2070_REV [endoplasmic reticulum] → 2-hydroxyestrone-1-S-glutathione [endoplasmic reticulum] | several | - | MGST3 | -
HMR_2070_REVNo7: (reversible) (No7) | 2.0276e-07 prot_P78417 [extracellular] + pmet_HMR_2070_REV [endoplasmic reticulum] → 2-hydroxyestrone-1-S-glutathione [endoplasmic reticulum] | several | - | GSTO1 | -
HMR_2070_REVNo8: (reversible) (No8) | 2.0276e-07 prot_O15217 [extracellular] + pmet_HMR_2070_REV [endoplasmic reticulum] → 2-hydroxyestrone-1-S-glutathione [endoplasmic reticulum] | several | - | GSTA4 | -
HMR_2070_REVNo9: (reversible) (No9) | 2.0276e-07 prot_Q9Y2Q3 [extracellular] + pmet_HMR_2070_REV [endoplasmic reticulum] → 2-hydroxyestrone-1-S-glutathione [endoplasmic reticulum] | several | - | GSTK1 | -
arm_HMR_2074_REV: (reversible) (arm) | estrone-2,3-quinone + GSH → pmet_HMR_2074_REV | endoplasmic reticulum | - | MGST1 or GSTO2 or GSTP1 or MGST2 or GSTZ1 or MGST3 or GSTO1 or GSTA4 or GSTK1 | -
HMR_2074_REVNo1: (reversible) (No1) | 2.0276e-07 prot_P10620 [extracellular] + pmet_HMR_2074_REV [endoplasmic reticulum] → 2-hydroxyestrone-4-S-glutathione [endoplasmic reticulum] | several | - | MGST1 | -
arm_HMR_2074: (arm) | 2-hydroxyestrone-4-S-glutathione → pmet_HMR_2074 | endoplasmic reticulum | - | MGST1 or GSTO2 or GSTP1 or MGST2 or GSTZ1 or MGST3 or GSTO1 or GSTA4 or GSTK1 | -
HMR_2074No1: (No1) | 2.8935e-08 prot_P10620 [extracellular] + pmet_HMR_2074 [endoplasmic reticulum] → estrone-2,3-quinone [endoplasmic reticulum] + GSH [endoplasmic reticulum] | several | - | MGST1 | -
arm_HMR_2097: (arm) | 17beta-estradiol-3,4-quinone + GSH → pmet_HMR_2097 | endoplasmic reticulum | - | MGST1 or GSTO2 or GSTP1 or MGST2 or GSTZ1 or MGST3 or GSTO1 or GSTA4 or GSTK1 | -
HMR_2097No1: (No1) | 2.0276e-07 prot_P10620 [extracellular] + pmet_HMR_2097 [endoplasmic reticulum] → 4-hydroxy-17beta-estradiol-2-S-glutathione [endoplasmic reticulum] | several | - | MGST1 | -
arm_HMR_2097_REV: (reversible) (arm) | 4-hydroxy-17beta-estradiol-2-S-glutathione → pmet_HMR_2097_REV | endoplasmic reticulum | - | MGST1 or GSTO2 or GSTP1 or MGST2 or GSTZ1 or MGST3 or GSTO1 or GSTA4 or GSTK1 | -
HMR_2097_REVNo1: (reversible) (No1) | 2.8935e-08 prot_P10620 [extracellular] + pmet_HMR_2097_REV [endoplasmic reticulum] → 17beta-estradiol-3,4-quinone [endoplasmic reticulum] + GSH [endoplasmic reticulum] | several | - | MGST1 | -
arm_HMR_2108: (arm) | 17beta-estradiol-2,3-quinone + GSH → pmet_HMR_2108 | endoplasmic reticulum | - | MGST1 or GSTO2 or GSTP1 or MGST2 or GSTZ1 or MGST3 or GSTO1 or GSTA4 or GSTK1 | -
HMR_2108No1: (No1) | 2.0276e-07 prot_P10620 [extracellular] + pmet_HMR_2108 [endoplasmic reticulum] → 2-hydroxy-17beta-estradiol-4-S-glutathione [endoplasmic reticulum] | several | - | MGST1 | -
arm_HMR_2108_REV: (reversible) (arm) | 2-hydroxy-17beta-estradiol-4-S-glutathione → pmet_HMR_2108_REV | endoplasmic reticulum | - | MGST1 or GSTO2 or GSTP1 or MGST2 or GSTZ1 or MGST3 or GSTO1 or GSTA4 or GSTK1 | -
HMR_2108_REVNo1: (reversible) (No1) | 2.8935e-08 prot_P10620 [extracellular] + pmet_HMR_2108_REV [endoplasmic reticulum] → 17beta-estradiol-2,3-quinone [endoplasmic reticulum] + GSH [endoplasmic reticulum] | several | - | MGST1 | -
arm_HMR_2112: (arm) | 17beta-estradiol-2,3-quinone + GSH → pmet_HMR_2112 | endoplasmic reticulum | - | MGST1 or GSTO2 or GSTP1 or MGST2 or GSTZ1 or MGST3 or GSTO1 or GSTA4 or GSTK1 | -
HMR_2112No1: (No1) | 2.0276e-07 prot_P10620 [extracellular] + pmet_HMR_2112 [endoplasmic reticulum] → 2-hydroxy-17beta-estradiol-1-S-glutathione [endoplasmic reticulum] | several | - | MGST1 | -
arm_HMR_2112_REV: (reversible) (arm) | 2-hydroxy-17beta-estradiol-1-S-glutathione → pmet_HMR_2112_REV | endoplasmic reticulum | - | MGST1 or GSTO2 or GSTP1 or MGST2 or GSTZ1 or MGST3 or GSTO1 or GSTA4 or GSTK1 | -
HMR_2112_REVNo1: (reversible) (No1) | 2.8935e-08 prot_P10620 [extracellular] + pmet_HMR_2112_REV [endoplasmic reticulum] → 17beta-estradiol-2,3-quinone [endoplasmic reticulum] + GSH [endoplasmic reticulum] | several | - | MGST1 | -
arm_HMR_2085_REV: (reversible) (arm) | estrone-3,4-quinone + GSH → pmet_HMR_2085_REV | endoplasmic reticulum | - | MGST1 or GSTO2 or GSTP1 or MGST2 or GSTZ1 or MGST3 or GSTO1 or GSTA4 or GSTK1 | -
HMR_2085_REVNo1: (reversible) (No1) | 2.0276e-07 prot_P10620 [extracellular] + pmet_HMR_2085_REV [endoplasmic reticulum] → 4-hydroxyestrone-2-S-glutathione [endoplasmic reticulum] | several | - | MGST1 | -
arm_HMR_2085: (arm) | 4-hydroxyestrone-2-S-glutathione → pmet_HMR_2085 | endoplasmic reticulum | - | MGST1 or GSTO2 or GSTP1 or MGST2 or GSTZ1 or MGST3 or GSTO1 or GSTA4 or GSTK1 | -
HMR_2085No1: (No1) | 2.8935e-08 prot_P10620 [extracellular] + pmet_HMR_2085 [endoplasmic reticulum] → estrone-3,4-quinone [endoplasmic reticulum] + GSH [endoplasmic reticulum] | several | - | MGST1 | -
HMR_2085No2: (No2) | 2.8935e-08 prot_Q9H4Y5 [extracellular] + pmet_HMR_2085 [endoplasmic reticulum] → estrone-3,4-quinone [endoplasmic reticulum] + GSH [endoplasmic reticulum] | several | - | GSTO2 | -
HMR_2085No3: (No3) | 2.8935e-08 prot_P09211 [extracellular] + pmet_HMR_2085 [endoplasmic reticulum] → estrone-3,4-quinone [endoplasmic reticulum] + GSH [endoplasmic reticulum] | several | - | GSTP1 | -
HMR_2085No4: (No4) | 2.8935e-08 prot_Q99735 [extracellular] + pmet_HMR_2085 [endoplasmic reticulum] → estrone-3,4-quinone [endoplasmic reticulum] + GSH [endoplasmic reticulum] | several | - | MGST2 | -
HMR_2085No5: (No5) | 2.8935e-08 prot_O43708 [extracellular] + pmet_HMR_2085 [endoplasmic reticulum] → estrone-3,4-quinone [endoplasmic reticulum] + GSH [endoplasmic reticulum] | several | - | GSTZ1 | -
HMR_2085No6: (No6) | 2.8935e-08 prot_O14880 [extracellular] + pmet_HMR_2085 [endoplasmic reticulum] → estrone-3,4-quinone [endoplasmic reticulum] + GSH [endoplasmic reticulum] | several | - | MGST3 | -
HMR_2085No7: (No7) | 2.8935e-08 prot_P78417 [extracellular] + pmet_HMR_2085 [endoplasmic reticulum] → estrone-3,4-quinone [endoplasmic reticulum] + GSH [endoplasmic reticulum] | several | - | GSTO1 | -
HMR_2085No8: (No8) | 2.8935e-08 prot_O15217 [extracellular] + pmet_HMR_2085 [endoplasmic reticulum] → estrone-3,4-quinone [endoplasmic reticulum] + GSH [endoplasmic reticulum] | several | - | GSTA4 | -
HMR_2085No9: (No9) | 2.8935e-08 prot_Q9Y2Q3 [extracellular] + pmet_HMR_2085 [endoplasmic reticulum] → estrone-3,4-quinone [endoplasmic reticulum] + GSH [endoplasmic reticulum] | several | - | GSTK1 | -
HMR_2085_REVNo2: (reversible) (No2) | 2.0276e-07 prot_Q9H4Y5 [extracellular] + pmet_HMR_2085_REV [endoplasmic reticulum] → 4-hydroxyestrone-2-S-glutathione [endoplasmic reticulum] | several | - | GSTO2 | -
HMR_2085_REVNo3: (reversible) (No3) | 2.0276e-07 prot_P09211 [extracellular] + pmet_HMR_2085_REV [endoplasmic reticulum] → 4-hydroxyestrone-2-S-glutathione [endoplasmic reticulum] | several | - | GSTP1 | -
HMR_2085_REVNo4: (reversible) (No4) | 2.0276e-07 prot_Q99735 [extracellular] + pmet_HMR_2085_REV [endoplasmic reticulum] → 4-hydroxyestrone-2-S-glutathione [endoplasmic reticulum] | several | - | MGST2 | -
HMR_2085_REVNo5: (reversible) (No5) | 2.0276e-07 prot_O43708 [extracellular] + pmet_HMR_2085_REV [endoplasmic reticulum] → 4-hydroxyestrone-2-S-glutathione [endoplasmic reticulum] | several | - | GSTZ1 | -
HMR_2085_REVNo6: (reversible) (No6) | 2.0276e-07 prot_O14880 [extracellular] + pmet_HMR_2085_REV [endoplasmic reticulum] → 4-hydroxyestrone-2-S-glutathione [endoplasmic reticulum] | several | - | MGST3 | -
HMR_2085_REVNo7: (reversible) (No7) | 2.0276e-07 prot_P78417 [extracellular] + pmet_HMR_2085_REV [endoplasmic reticulum] → 4-hydroxyestrone-2-S-glutathione [endoplasmic reticulum] | several | - | GSTO1 | -
HMR_2085_REVNo8: (reversible) (No8) | 2.0276e-07 prot_O15217 [extracellular] + pmet_HMR_2085_REV [endoplasmic reticulum] → 4-hydroxyestrone-2-S-glutathione [endoplasmic reticulum] | several | - | GSTA4 | -
HMR_2085_REVNo9: (reversible) (No9) | 2.0276e-07 prot_Q9Y2Q3 [extracellular] + pmet_HMR_2085_REV [endoplasmic reticulum] → 4-hydroxyestrone-2-S-glutathione [endoplasmic reticulum] | several | - | GSTK1 | -
HMR_2112_REVNo2: (reversible) (No2) | 2.8935e-08 prot_Q9H4Y5 [extracellular] + pmet_HMR_2112_REV [endoplasmic reticulum] → 17beta-estradiol-2,3-quinone [endoplasmic reticulum] + GSH [endoplasmic reticulum] | several | - | GSTO2 | -
HMR_2112_REVNo3: (reversible) (No3) | 2.8935e-08 prot_P09211 [extracellular] + pmet_HMR_2112_REV [endoplasmic reticulum] → 17beta-estradiol-2,3-quinone [endoplasmic reticulum] + GSH [endoplasmic reticulum] | several | - | GSTP1 | -
HMR_2112_REVNo4: (reversible) (No4) | 2.8935e-08 prot_Q99735 [extracellular] + pmet_HMR_2112_REV [endoplasmic reticulum] → 17beta-estradiol-2,3-quinone [endoplasmic reticulum] + GSH [endoplasmic reticulum] | several | - | MGST2 | -
HMR_2112_REVNo5: (reversible) (No5) | 2.8935e-08 prot_O43708 [extracellular] + pmet_HMR_2112_REV [endoplasmic reticulum] → 17beta-estradiol-2,3-quinone [endoplasmic reticulum] + GSH [endoplasmic reticulum] | several | - | GSTZ1 | -
HMR_2112_REVNo6: (reversible) (No6) | 2.8935e-08 prot_O14880 [extracellular] + pmet_HMR_2112_REV [endoplasmic reticulum] → 17beta-estradiol-2,3-quinone [endoplasmic reticulum] + GSH [endoplasmic reticulum] | several | - | MGST3 | -
HMR_2112_REVNo7: (reversible) (No7) | 2.8935e-08 prot_P78417 [extracellular] + pmet_HMR_2112_REV [endoplasmic reticulum] → 17beta-estradiol-2,3-quinone [endoplasmic reticulum] + GSH [endoplasmic reticulum] | several | - | GSTO1 | -
HMR_2112_REVNo8: (reversible) (No8) | 2.8935e-08 prot_O15217 [extracellular] + pmet_HMR_2112_REV [endoplasmic reticulum] → 17beta-estradiol-2,3-quinone [endoplasmic reticulum] + GSH [endoplasmic reticulum] | several | - | GSTA4 | -
HMR_2112_REVNo9: (reversible) (No9) | 2.8935e-08 prot_Q9Y2Q3 [extracellular] + pmet_HMR_2112_REV [endoplasmic reticulum] → 17beta-estradiol-2,3-quinone [endoplasmic reticulum] + GSH [endoplasmic reticulum] | several | - | GSTK1 | -
HMR_2112No2: (No2) | 2.0276e-07 prot_Q9H4Y5 [extracellular] + pmet_HMR_2112 [endoplasmic reticulum] → 2-hydroxy-17beta-estradiol-1-S-glutathione [endoplasmic reticulum] | several | - | GSTO2 | -
HMR_2112No3: (No3) | 2.0276e-07 prot_P09211 [extracellular] + pmet_HMR_2112 [endoplasmic reticulum] → 2-hydroxy-17beta-estradiol-1-S-glutathione [endoplasmic reticulum] | several | - | GSTP1 | -
HMR_2112No4: (No4) | 2.0276e-07 prot_Q99735 [extracellular] + pmet_HMR_2112 [endoplasmic reticulum] → 2-hydroxy-17beta-estradiol-1-S-glutathione [endoplasmic reticulum] | several | - | MGST2 | -
HMR_2112No5: (No5) | 2.0276e-07 prot_O43708 [extracellular] + pmet_HMR_2112 [endoplasmic reticulum] → 2-hydroxy-17beta-estradiol-1-S-glutathione [endoplasmic reticulum] | several | - | GSTZ1 | -
HMR_2112No6: (No6) | 2.0276e-07 prot_O14880 [extracellular] + pmet_HMR_2112 [endoplasmic reticulum] → 2-hydroxy-17beta-estradiol-1-S-glutathione [endoplasmic reticulum] | several | - | MGST3 | -
HMR_2112No7: (No7) | 2.0276e-07 prot_P78417 [extracellular] + pmet_HMR_2112 [endoplasmic reticulum] → 2-hydroxy-17beta-estradiol-1-S-glutathione [endoplasmic reticulum] | several | - | GSTO1 | -
HMR_2112No8: (No8) | 2.0276e-07 prot_O15217 [extracellular] + pmet_HMR_2112 [endoplasmic reticulum] → 2-hydroxy-17beta-estradiol-1-S-glutathione [endoplasmic reticulum] | several | - | GSTA4 | -
HMR_2112No9: (No9) | 2.0276e-07 prot_Q9Y2Q3 [extracellular] + pmet_HMR_2112 [endoplasmic reticulum] → 2-hydroxy-17beta-estradiol-1-S-glutathione [endoplasmic reticulum] | several | - | GSTK1 | -
HMR_2108_REVNo2: (reversible) (No2) | 2.8935e-08 prot_Q9H4Y5 [extracellular] + pmet_HMR_2108_REV [endoplasmic reticulum] → 17beta-estradiol-2,3-quinone [endoplasmic reticulum] + GSH [endoplasmic reticulum] | several | - | GSTO2 | -
HMR_2108_REVNo3: (reversible) (No3) | 2.8935e-08 prot_P09211 [extracellular] + pmet_HMR_2108_REV [endoplasmic reticulum] → 17beta-estradiol-2,3-quinone [endoplasmic reticulum] + GSH [endoplasmic reticulum] | several | - | GSTP1 | -
HMR_2108_REVNo4: (reversible) (No4) | 2.8935e-08 prot_Q99735 [extracellular] + pmet_HMR_2108_REV [endoplasmic reticulum] → 17beta-estradiol-2,3-quinone [endoplasmic reticulum] + GSH [endoplasmic reticulum] | several | - | MGST2 | -
HMR_2108_REVNo5: (reversible) (No5) | 2.8935e-08 prot_O43708 [extracellular] + pmet_HMR_2108_REV [endoplasmic reticulum] → 17beta-estradiol-2,3-quinone [endoplasmic reticulum] + GSH [endoplasmic reticulum] | several | - | GSTZ1 | -
HMR_2108_REVNo6: (reversible) (No6) | 2.8935e-08 prot_O14880 [extracellular] + pmet_HMR_2108_REV [endoplasmic reticulum] → 17beta-estradiol-2,3-quinone [endoplasmic reticulum] + GSH [endoplasmic reticulum] | several | - | MGST3 | -
HMR_2108_REVNo7: (reversible) (No7) | 2.8935e-08 prot_P78417 [extracellular] + pmet_HMR_2108_REV [endoplasmic reticulum] → 17beta-estradiol-2,3-quinone [endoplasmic reticulum] + GSH [endoplasmic reticulum] | several | - | GSTO1 | -
HMR_2108_REVNo8: (reversible) (No8) | 2.8935e-08 prot_O15217 [extracellular] + pmet_HMR_2108_REV [endoplasmic reticulum] → 17beta-estradiol-2,3-quinone [endoplasmic reticulum] + GSH [endoplasmic reticulum] | several | - | GSTA4 | -
HMR_2108_REVNo9: (reversible) (No9) | 2.8935e-08 prot_Q9Y2Q3 [extracellular] + pmet_HMR_2108_REV [endoplasmic reticulum] → 17beta-estradiol-2,3-quinone [endoplasmic reticulum] + GSH [endoplasmic reticulum] | several | - | GSTK1 | -
HMR_2108No2: (No2) | 2.0276e-07 prot_Q9H4Y5 [extracellular] + pmet_HMR_2108 [endoplasmic reticulum] → 2-hydroxy-17beta-estradiol-4-S-glutathione [endoplasmic reticulum] | several | - | GSTO2 | -
HMR_2108No3: (No3) | 2.0276e-07 prot_P09211 [extracellular] + pmet_HMR_2108 [endoplasmic reticulum] → 2-hydroxy-17beta-estradiol-4-S-glutathione [endoplasmic reticulum] | several | - | GSTP1 | -
HMR_2108No4: (No4) | 2.0276e-07 prot_Q99735 [extracellular] + pmet_HMR_2108 [endoplasmic reticulum] → 2-hydroxy-17beta-estradiol-4-S-glutathione [endoplasmic reticulum] | several | - | MGST2 | -
HMR_2108No5: (No5) | 2.0276e-07 prot_O43708 [extracellular] + pmet_HMR_2108 [endoplasmic reticulum] → 2-hydroxy-17beta-estradiol-4-S-glutathione [endoplasmic reticulum] | several | - | GSTZ1 | -
HMR_2108No6: (No6) | 2.0276e-07 prot_O14880 [extracellular] + pmet_HMR_2108 [endoplasmic reticulum] → 2-hydroxy-17beta-estradiol-4-S-glutathione [endoplasmic reticulum] | several | - | MGST3 | -
HMR_2108No7: (No7) | 2.0276e-07 prot_P78417 [extracellular] + pmet_HMR_2108 [endoplasmic reticulum] → 2-hydroxy-17beta-estradiol-4-S-glutathione [endoplasmic reticulum] | several | - | GSTO1 | -
HMR_2108No8: (No8) | 2.0276e-07 prot_O15217 [extracellular] + pmet_HMR_2108 [endoplasmic reticulum] → 2-hydroxy-17beta-estradiol-4-S-glutathione [endoplasmic reticulum] | several | - | GSTA4 | -
HMR_2108No9: (No9) | 2.0276e-07 prot_Q9Y2Q3 [extracellular] + pmet_HMR_2108 [endoplasmic reticulum] → 2-hydroxy-17beta-estradiol-4-S-glutathione [endoplasmic reticulum] | several | - | GSTK1 | -
HMR_2097_REVNo2: (reversible) (No2) | 2.8935e-08 prot_Q9H4Y5 [extracellular] + pmet_HMR_2097_REV [endoplasmic reticulum] → 17beta-estradiol-3,4-quinone [endoplasmic reticulum] + GSH [endoplasmic reticulum] | several | - | GSTO2 | -
HMR_2097_REVNo3: (reversible) (No3) | 2.8935e-08 prot_P09211 [extracellular] + pmet_HMR_2097_REV [endoplasmic reticulum] → 17beta-estradiol-3,4-quinone [endoplasmic reticulum] + GSH [endoplasmic reticulum] | several | - | GSTP1 | -
HMR_2097_REVNo4: (reversible) (No4) | 2.8935e-08 prot_Q99735 [extracellular] + pmet_HMR_2097_REV [endoplasmic reticulum] → 17beta-estradiol-3,4-quinone [endoplasmic reticulum] + GSH [endoplasmic reticulum] | several | - | MGST2 | -
HMR_2097_REVNo5: (reversible) (No5) | 2.8935e-08 prot_O43708 [extracellular] + pmet_HMR_2097_REV [endoplasmic reticulum] → 17beta-estradiol-3,4-quinone [endoplasmic reticulum] + GSH [endoplasmic reticulum] | several | - | GSTZ1 | -
HMR_2097_REVNo6: (reversible) (No6) | 2.8935e-08 prot_O14880 [extracellular] + pmet_HMR_2097_REV [endoplasmic reticulum] → 17beta-estradiol-3,4-quinone [endoplasmic reticulum] + GSH [endoplasmic reticulum] | several | - | MGST3 | -
HMR_2097_REVNo7: (reversible) (No7) | 2.8935e-08 prot_P78417 [extracellular] + pmet_HMR_2097_REV [endoplasmic reticulum] → 17beta-estradiol-3,4-quinone [endoplasmic reticulum] + GSH [endoplasmic reticulum] | several | - | GSTO1 | -
HMR_2097_REVNo8: (reversible) (No8) | 2.8935e-08 prot_O15217 [extracellular] + pmet_HMR_2097_REV [endoplasmic reticulum] → 17beta-estradiol-3,4-quinone [endoplasmic reticulum] + GSH [endoplasmic reticulum] | several | - | GSTA4 | -
HMR_2097_REVNo9: (reversible) (No9) | 2.8935e-08 prot_Q9Y2Q3 [extracellular] + pmet_HMR_2097_REV [endoplasmic reticulum] → 17beta-estradiol-3,4-quinone [endoplasmic reticulum] + GSH [endoplasmic reticulum] | several | - | GSTK1 | -
HMR_2097No2: (No2) | 2.0276e-07 prot_Q9H4Y5 [extracellular] + pmet_HMR_2097 [endoplasmic reticulum] → 4-hydroxy-17beta-estradiol-2-S-glutathione [endoplasmic reticulum] | several | - | GSTO2 | -
HMR_2097No3: (No3) | 2.0276e-07 prot_P09211 [extracellular] + pmet_HMR_2097 [endoplasmic reticulum] → 4-hydroxy-17beta-estradiol-2-S-glutathione [endoplasmic reticulum] | several | - | GSTP1 | -
HMR_2097No4: (No4) | 2.0276e-07 prot_Q99735 [extracellular] + pmet_HMR_2097 [endoplasmic reticulum] → 4-hydroxy-17beta-estradiol-2-S-glutathione [endoplasmic reticulum] | several | - | MGST2 | -
HMR_2097No5: (No5) | 2.0276e-07 prot_O43708 [extracellular] + pmet_HMR_2097 [endoplasmic reticulum] → 4-hydroxy-17beta-estradiol-2-S-glutathione [endoplasmic reticulum] | several | - | GSTZ1 | -
HMR_2097No6: (No6) | 2.0276e-07 prot_O14880 [extracellular] + pmet_HMR_2097 [endoplasmic reticulum] → 4-hydroxy-17beta-estradiol-2-S-glutathione [endoplasmic reticulum] | several | - | MGST3 | -
HMR_2097No7: (No7) | 2.0276e-07 prot_P78417 [extracellular] + pmet_HMR_2097 [endoplasmic reticulum] → 4-hydroxy-17beta-estradiol-2-S-glutathione [endoplasmic reticulum] | several | - | GSTO1 | -
HMR_2097No8: (No8) | 2.0276e-07 prot_O15217 [extracellular] + pmet_HMR_2097 [endoplasmic reticulum] → 4-hydroxy-17beta-estradiol-2-S-glutathione [endoplasmic reticulum] | several | - | GSTA4 | -
HMR_2097No9: (No9) | 2.0276e-07 prot_Q9Y2Q3 [extracellular] + pmet_HMR_2097 [endoplasmic reticulum] → 4-hydroxy-17beta-estradiol-2-S-glutathione [endoplasmic reticulum] | several | - | GSTK1 | -
HMR_2074No2: (No2) | 2.8935e-08 prot_Q9H4Y5 [extracellular] + pmet_HMR_2074 [endoplasmic reticulum] → estrone-2,3-quinone [endoplasmic reticulum] + GSH [endoplasmic reticulum] | several | - | GSTO2 | -